A KEGG organism pathway
Organism: Pseudopropionibacterium propionicum (Prokaryotes > Bacteria > Actinomycetota > Arachnia) (part 4 of 6)
Projected from a reference pathway through KEGG orthologs, so not all of it need apply to this organism.

Further reactions:
* Long-chain trans-2-enoyl-[acyl-carrier protein] => Long-chain acyl-[acyl-carrier protein]. Long-chain acyl-[acyl-carrier protein] + NAD+ <=> Long-chain trans-2-enoyl-[acyl-carrier protein] + NADH + H+ (R13261, EC 1.3.1.118). Catalysed by meromycolic acid enoyl-[acyl-carrier protein] reductase: HMPREF9154_1097.
* Very-long-chain trans-2-enoyl-[acyl-carrier protein] => Very-long-chain acyl-[acyl-carrier protein]. Very-long-chain acyl-[acyl-carrier protein] + NAD+ <=> Very-long-chain trans-2-enoyl-[acyl-carrier protein] + NADH + H+ (R13265, EC 1.3.1.118). Catalysed by meromycolic acid enoyl-[acyl-carrier protein] reductase: HMPREF9154_1097.
* Ultra-long-chain mono-unsaturated trans-2-enoyl-[acyl-carrier protein] <=> Ultra-long-chain mono-unsaturated acyl-[acyl-carrier protein]. Ultra-long-chain mono-unsaturated acyl-[acyl-carrier protein] + NAD+ <=> Ultra-long-chain mono-unsaturated trans-2-enoyl-[acyl-carrier protein] + NADH + H+ (R13269, EC 1.3.1.118). Catalysed by meromycolic acid enoyl-[acyl-carrier protein] reductase: HMPREF9154_1097.
* Ultra-long-chain di-unsaturated trans-2-enoyl-[acyl-carrier protein] <=> Ultra-long-chain di-unsaturated acyl-[acyl-carrier protein]. Ultra-long-chain di-unsaturated acyl-[acyl-carrier protein] + NAD+ <=> Ultra-long-chain di-unsaturated trans-2-enoyl-[acyl-carrier protein] + NADH + H+ (R13273, EC 1.3.1.118). Catalysed by meromycolic acid enoyl-[acyl-carrier protein] reductase: HMPREF9154_1097.
* Propanal <=> Propanoyl-CoA. Propanal + NAD+ + CoA <=> Propanoyl-CoA + NADH + H+ (R09097, EC 1.2.1.87). Catalysed by propionaldehyde dehydrogenase: HMPREF9154_2990.
* (2S)-Ethylmalonyl-CoA <=> (2R)-Ethylmalonyl-CoA (R09979, EC 5.1.99.1). Catalysed by methylmalonyl-CoA/ethylmalonyl-CoA epimerase: mce.
* 2-Oxoglutarate <=> L-Glutamate. L-Glutamate + NADP+ + H2O <=> 2-Oxoglutarate + Ammonia + NADPH + H+ (R00248, EC 1.4.1.4). Catalysed by glutamate dehydrogenase (NADP+): gdhA (HMPREF9154_1115).
* D-Erythrose 4-phosphate + Glycerone phosphate <=> Sedoheptulose 1,7-bisphosphate. Sedoheptulose 1,7-bisphosphate <=> Glycerone phosphate + D-Erythrose 4-phosphate (R01829, EC 4.1.2.13). Catalysed by fructose-bisphosphate aldolase, class I: HMPREF9154_3053; fructose-bisphosphate aldolase, class II: HMPREF9154_0604, fbaA.
* 4-Methylthio-2-oxobutanoic acid <=> L-Methionine. 4-Methylthio-2-oxobutanoic acid + L-Glutamate <=> L-Methionine + 2-Oxoglutarate (R07396, EC 2.6.1.57). Catalysed by aromatic-amino-acid transaminase: HMPREF9154_1944.
* Dolichyl phosphate D-mannose + [Protein]-L-serine <=> (Man)1 (Ser/Thr)1. Dolichyl phosphate D-mannose + [Protein]-L-serine <=> Dolichyl phosphate + G13027 (R07620, EC 2.4.1.109). Catalysed by dolichyl-phosphate-mannose-protein mannosyltransferase: HMPREF9154_0554.
* 5-Oxopentanoate <=> Glutarate. 5-Oxopentanoate + NAD+ + H2O <=> Glutarate + NADH + H+ (R02401, EC 1.2.1.20). Catalysed by succinate-semialdehyde dehydrogenase / glutarate-semialdehyde dehydrogenase: HMPREF9154_1554.
* L-2-Aminoadipate <=> 2-Oxoadipate. L-2-Aminoadipate + 2-Oxoglutarate <=> 2-Oxoadipate + L-Glutamate (R01939, EC 2.6.1.39). Catalysed by 2-aminoadipate transaminase: HMPREF9154_3180.
* D-Glycerate <=> 2-Phospho-D-glycerate. D-Glycerate + ATP <=> 2-Phospho-D-glycerate + ADP (R08572, EC 2.7.1.165). Catalysed by glycerate 2-kinase: HMPREF9154_2087.
* Glyoxylate + L-Glutamate <=> 2-Oxoglutarate + Glycine. Glycine + 2-Oxoglutarate <=> Glyoxylate + L-Glutamate (R00372, EC 2.6.1.-). Catalysed by 2-aminoadipate transaminase: HMPREF9154_3180.
* Glyoxylate <=> Glycine. L-Alanine + Glyoxylate <=> Pyruvate + Glycine (R00369, EC 2.6.1.-). Catalysed by 2-aminoadipate transaminase: HMPREF9154_3180.
* Malonyl-[acp] methyl ester <=> 3-Ketoglutaryl-[acp] methyl ester. Malonyl-[acp] methyl ester + Malonyl-[acyl-carrier protein] <=> 3-Ketoglutaryl-[acp] methyl ester + CO2 + Acyl-carrier protein (R10115, EC 2.3.1.179). Catalysed by 3-oxoacyl-[acyl-carrier-protein] synthase II: HMPREF9154_1485.
* 3-Ketoglutaryl-[acp] methyl ester <=> 3-Hydroxyglutaryl-[acp] methyl ester. 3-Ketoglutaryl-[acp] methyl ester + NADPH + H+ <=> 3-Hydroxyglutaryl-[acp] methyl ester + NADP+ (R10116, EC 1.1.1.100). Catalysed by 3-oxoacyl-[acyl-carrier protein] reductase: fabG.
* Glutaryl-[acp] methyl ester <=> 3-Ketopimeloyl-[acp] methyl ester. Glutaryl-[acp] methyl ester + Malonyl-[acyl-carrier protein] <=> 3-Ketopimeloyl-[acp] methyl ester + CO2 + Acyl-carrier protein (R10119, EC 2.3.1.179). Catalysed by 3-oxoacyl-[acyl-carrier-protein] synthase II: HMPREF9154_1485.
* 3-Ketopimeloyl-[acp] methyl ester <=> 3-Hydroxypimeloyl-[acp] methyl ester. 3-Ketopimeloyl-[acp] methyl ester + NADPH + H+ <=> 3-Hydroxypimeloyl-[acp] methyl ester + NADP+ (R10120, EC 1.1.1.100). Catalysed by 3-oxoacyl-[acyl-carrier protein] reductase: fabG.
* Riboflavin <=> FMN. ATP + Riboflavin <=> ADP + FMN (R00549, EC 2.7.1.26). Catalysed by riboflavin kinase / FMN adenylyltransferase: ribF (HMPREF9154_1281).
* FMN <=> FAD. ATP + FMN <=> Diphosphate + FAD (R00161, EC 2.7.7.2). Catalysed by riboflavin kinase / FMN adenylyltransferase: ribF.
* Thiamin monophosphate <=> Thiamin diphosphate. ATP + Thiamin monophosphate <=> ADP + Thiamin diphosphate (R00617, EC 2.7.4.16). Catalysed by thiamine-monophosphate kinase: thiL (HMPREF9154_1363).
* 2-Methoxy-6-all-trans-polyprenyl-1,4-benzoquinol <=> 5-Methoxy-2-methyl-3-(all-trans-polyprenyl)benzene-1,4-diol. S-Adenosyl-L-methionine + 2-Methoxy-6-all-trans-polyprenyl-1,4-benzoquinol <=> S-Adenosyl-L-homocysteine + 5-Methoxy-2-methyl-3-(all-trans-polyprenyl)benzene-1,4-diol (R09737, EC 2.1.1.201). Catalysed by demethylmenaquinone methyltransferase / 2-methoxy-6-polyprenyl-1,4-benzoquinol methylase: ubiE.
* UDP-glucose <=> UDP-glucuronate. UDP-glucose + H2O + 2 NAD+ <=> UDP-glucuronate + 2 NADH + 2 H+ (R00286, EC 1.1.1.22). Catalysed by UDPglucose 6-dehydrogenase: HMPREF9154_0198, HMPREF9154_2721.
* Xylitol <=> D-Xylulose. Xylitol + NAD+ <=> D-Xylulose + NADH + H+ (R01896, EC 1.1.1.14). Catalysed by L-iditol 2-dehydrogenase: HMPREF9154_0654, HMPREF9154_1219.
* trans-Cinnamate <=> cis-3-(3-Carboxyethenyl)-3,5-cyclohexadiene-1,2-diol. trans-Cinnamate + Oxygen + NADH + H+ <=> cis-3-(3-Carboxyethenyl)-3,5-cyclohexadiene-1,2-diol + NAD+ (R06783, EC 1.14.12.19). Catalysed by 3-phenylpropionate/trans-cinnamate dioxygenase ferredoxin component: ndoA (HMPREF9154_1082).
* Nicotinate D-ribonucleotide <=> Deamino-NAD+. ATP + Nicotinate D-ribonucleotide <=> Diphosphate + Deamino-NAD+ (R03005, EC 2.7.7.18). Catalysed by nicotinate-nucleotide adenylyltransferase: nadD (HMPREF9154_1819).
* Deamino-NAD+ <=> NAD+. ATP + Deamino-NAD+ + L-Glutamine + H2O <=> AMP + Diphosphate + NAD+ + L-Glutamate (R00257, EC 6.3.5.1). Catalysed by NAD+ synthase (glutamine-hydrolysing): nadE (HMPREF9154_2175).
* (Z)-But-2-ene-1,2,3-tricarboxylate <=> (2S,3R)-3-Hydroxybutane-1,2,3-tricarboxylate. (2S,3R)-3-Hydroxybutane-1,2,3-tricarboxylate <=> (Z)-But-2-ene-1,2,3-tricarboxylate + H2O (R04425, EC 4.2.1.99). Catalysed by aconitate hydratase A / 2-methylisocitrate dehydratase: acnA.
* ADP <=> dADP. dADP + Thioredoxin disulfide + H2O <=> Thioredoxin + ADP (R02017, EC 1.17.4.1). Catalysed by ribonucleoside-diphosphate reductase alpha chain: HMPREF9154_1988.
* GDP <=> dGDP. dGDP + Thioredoxin disulfide + H2O <=> GDP + Thioredoxin (R02019, EC 1.17.4.1). Catalysed by ribonucleoside-diphosphate reductase alpha chain: HMPREF9154_1988.
* CDP <=> dCDP. dCDP + Thioredoxin disulfide + H2O <=> Thioredoxin + CDP (R02024, EC 1.17.4.1). Catalysed by ribonucleoside-diphosphate reductase alpha chain: HMPREF9154_1988.
* L-Leucine <=> 4-Methyl-2-oxopentanoate. L-Leucine + 2-Oxoglutarate <=> 4-Methyl-2-oxopentanoate + L-Glutamate (R01090, EC 2.6.1.42). Catalysed by branched-chain amino acid aminotransferase: ilvE_1, ilvE_2.
* 4-Methyl-2-oxopentanoate + Thiamin diphosphate <=> 3-Methyl-1-hydroxybutyl-ThPP + CO2 (R07601, EC 1.2.4.4). Catalysed by 2-oxoisovalerate dehydrogenase E1 component subunit alpha: pdhA (HMPREF9154_0326); 2-oxoisovalerate dehydrogenase E1 component subunit beta: pdhB (HMPREF9154_0327); 2-oxoisovalerate dehydrogenase E1 component: HMPREF9154_0646.
* 3-Methyl-1-hydroxybutyl-ThPP + Enzyme N6-(lipoyl)lysine <=> [Dihydrolipoyllysine-residue (2-methylpropanoyl)transferase] S-(3-methylbutanoyl)dihydrolipoyllysine + Thiamin diphosphate (R07602, EC 1.2.4.4). Catalysed by 2-oxoisovalerate dehydrogenase E1 component subunit alpha: pdhA; 2-oxoisovalerate dehydrogenase E1 component subunit beta: pdhB; 2-oxoisovalerate dehydrogenase E1 component: HMPREF9154_0646.
* [Dihydrolipoyllysine-residue (2-methylpropanoyl)transferase] S-(3-methylbutanoyl)dihydrolipoyllysine <=> 3-Methylbutanoyl-CoA + Enzyme N6-(dihydrolipoyl)lysine. 3-Methylbutanoyl-CoA + Enzyme N6-(dihydrolipoyl)lysine <=> CoA + [Dihydrolipoyllysine-residue (2-methylpropanoyl)transferase] S-(3-methylbutanoyl)dihydrolipoyllysine (R04097, EC 2.3.1.168). Catalysed by 2-oxoisovalerate dehydrogenase E2 component (dihydrolipoyl transacylase): HMPREF9154_0328.
* Anthraniloyl-CoA <=> 2-Methylquinolin-4-ol. Anthraniloyl-CoA + 2 Malonyl-CoA <=> 2-Methylquinolin-4-ol + 3 CO2 + 3 CoA (R12049, EC 2.3.1.-). Catalysed by acyl carrier protein: acpP (HMPREF9154_1486).
* Indoleglycerol phosphate <=> Indole. Indoleglycerol phosphate <=> Indole + D-Glyceraldehyde 3-phosphate (R02340, EC 4.2.1.20). Catalysed by tryptophan synthase alpha chain: trpA; tryptophan synthase beta chain: trpB_1, trpB_2.
* 5,10-Methylenetetrahydrofolate <=> 5-Methyltetrahydrofolate. 5-Methyltetrahydrofolate + NAD+ <=> 5,10-Methylenetetrahydrofolate + NADH + H+ (R07168, EC 1.5.1.54). Catalysed by methylenetetrahydrofolate reductase (NADH): HMPREF9154_2061.
* 2-Oxo-3-hydroxy-4-phosphobutanoate <=> O-Phospho-4-hydroxy-L-threonine. O-Phospho-4-hydroxy-L-threonine + 2-Oxoglutarate <=> 2-Oxo-3-hydroxy-4-phosphobutanoate + L-Glutamate (R05085, EC 2.6.1.52). Catalysed by phosphoserine aminotransferase: HMPREF9154_0745.
* Pyridoxine phosphate <=> Pyridoxal phosphate. Pyridoxine phosphate + Oxygen <=> Hydrogen peroxide + Pyridoxal phosphate (R00278, EC 1.4.3.5). Catalysed by pyridoxamine 5'-phosphate oxidase: pdxH (HMPREF9154_0990).
* 2-Dehydro-3-deoxy-D-gluconate <=> 2-Dehydro-3-deoxy-6-phospho-D-gluconate. ATP + 2-Dehydro-3-deoxy-D-gluconate <=> ADP + 2-Dehydro-3-deoxy-6-phospho-D-gluconate (R01541, EC 2.7.1.45). Catalysed by 2-dehydro-3-deoxygluconokinase: HMPREF9154_1155.
* Thiamin monophosphate <=> Thiamine. Thiamin monophosphate + H2O <=> Thiamine + Orthophosphate (R02135, EC 3.1.3.100). Catalysed by ribosome biogenesis GTPase / thiamine phosphate phosphatase: rsgA (HMPREF9154_1392).
* L-Histidine <=> Urocanate. L-Histidine <=> Urocanate + Ammonia (R01168, EC 4.3.1.3). Catalysed by histidine ammonia-lyase: HMPREF9154_0840.
* Urocanate <=> 4-Imidazolone-5-propanoate. 4-Imidazolone-5-propanoate <=> Urocanate + H2O (R02914, EC 4.2.1.49). Catalysed by urocanate hydratase: hutU (HMPREF9154_0838).
* Dethiobiotin <=> Biotin. Dethiobiotin + Sulfur donor + 2 S-Adenosyl-L-methionine + 2 e- + 2 H+ <=> Biotin + 2 L-Methionine + 2 5'-Deoxyadenosine (R01078, EC 2.8.1.6). Catalysed by biotin synthase: bioB (HMPREF9154_1002).
* L-Threonine <=> 2-Oxobutanoate. L-Threonine <=> 2-Oxobutanoate + Ammonia (R00996, EC 4.3.1.19). Catalysed by threonine dehydratase: ilvA (HMPREF9154_2677).
* Ammonia <=> L-Glutamine. ATP + L-Glutamate + Ammonia <=> ADP + Orthophosphate + L-Glutamine (R00253, EC 6.3.1.2). Catalysed by glutamine synthetase: HMPREF9154_1209, glnA (HMPREF9154_1223), HMPREF9154_2617.
* Very-long-chain acyl-CoA <=> Very-long-chain alpha-carboxyacyl-CoA. ATP + Very-long-chain acyl-CoA + HCO3- <=> ADP + Orthophosphate + Very-long-chain alpha-carboxyacyl-CoA (R13256, EC 6.4.1.-). Catalysed by acetyl-CoA/propionyl-CoA/long-chain acyl-CoA carboxylase, biotin carboxylase, biotin carboxyl carrier protein: pycA.
* (2R)-3-Sulfolactate <=> 3-Sulfopyruvate. (2R)-3-Sulfolactate + NAD+ <=> 3-Sulfopyruvate + NADH + H+ (R07136, EC 1.1.1.37). Catalysed by malate dehydrogenase: mdh_1, mdh_2.
* L-Arginine <=> L-Ornithine + Urea. L-Arginine + H2O <=> L-Ornithine + Urea (R00551, EC 3.5.3.1). Catalysed by arginase: rocF (HMPREF9154_2092).
* L-Aspartate <=> beta-Alanine. L-Aspartate <=> beta-Alanine + CO2 (R00489, EC 4.1.1.15). Catalysed by glutamate decarboxylase: HMPREF9154_2502.
* 3-Oxopropanoate <=> Acetyl-CoA. 3-Oxopropanoate + CoA + NAD+ <=> Acetyl-CoA + CO2 + NADH + H+ (R00705, EC 1.2.1.18, 1.2.1.27). Catalysed by malonate-semialdehyde dehydrogenase (acetylating) / methylmalonate-semialdehyde dehydrogenase: mmsA (HMPREF9154_0205).
* 3-Oxopropanoate <=> Acetyl-CoA. 3-Oxopropanoate + CoA + NADP+ <=> Acetyl-CoA + CO2 + NADPH + H+ (R00706, EC 1.2.1.18). Catalysed by malonate-semialdehyde dehydrogenase (acetylating) / methylmalonate-semialdehyde dehydrogenase: mmsA.
* O-Phospho-L-homoserine <=> L-Threonine. O-Phospho-L-homoserine + H2O <=> L-Threonine + Orthophosphate (R01466, EC 4.2.3.1). Catalysed by threonine synthase: thrC (HMPREF9154_2802).
* L-Serine <=> Pyruvate. L-Serine <=> Pyruvate + Ammonia (R00220, EC 4.3.1.17, 4.3.1.19). Catalysed by L-serine dehydratase: HMPREF9154_1779; threonine dehydratase: ilvA.
* D-Glucose 1-phosphate <=> dTDP-glucose. dTTP + D-Glucose 1-phosphate <=> Diphosphate + dTDP-glucose (R02328, EC 2.7.7.24). Catalysed by glucose-1-phosphate thymidylyltransferase: HMPREF9154_2428.
* D-Glucose 1-phosphate <=> CDP-glucose. CTP + D-Glucose 1-phosphate <=> Diphosphate + CDP-glucose (R00956, EC 2.7.7.33). Catalysed by glucose-1-phosphate cytidylyltransferase: HMPREF9154_3000.
* UDP-2-acetamido-3-amino-2,3-dideoxy-alpha-D-glucuronate <=> UDP-2,3-diacetamido-2,3-dideoxy-alpha-D-glucuronate. Acetyl-CoA + UDP-2-acetamido-3-amino-2,3-dideoxy-alpha-D-glucuronate <=> CoA + UDP-2,3-diacetamido-2,3-dideoxy-alpha-D-glucuronate (R10100, EC 2.3.1.201). Catalysed by UDP-2-acetamido-3-amino-2,3-dideoxy-glucuronate N-acetyltransferase: HMPREF9154_2727.
* Decaprenol phosphate + UDP-N-acetyl-D-glucosamine <=> GlcNAc-pyrophosphoryldecaprenol. UDP-N-acetyl-D-glucosamine + Decaprenol phosphate <=> UMP + GlcNAc-pyrophosphoryldecaprenol (R12075, EC 2.7.8.35). Catalysed by UDP-GlcNAc:undecaprenyl-phosphate/decaprenyl-phosphate GlcNAc-1-phosphate transferase: HMPREF9154_1412.
* UMP <=> UDP. ATP + UMP <=> ADP + UDP (R00158, EC 2.7.4.22). Catalysed by uridylate kinase: pyrH (HMPREF9154_1111).
* N-Acetylputrescine <=> N4-Acetylaminobutanal. N-Acetylputrescine + H2O + Oxygen <=> N4-Acetylaminobutanal + Ammonia + Hydrogen peroxide (R04025, EC 1.4.3.4). Catalysed by monoamine oxidase: HMPREF9154_2801.
* 2-Oxo-2,3-dihydrofuran-5-acetate <=> 3-Oxoadipate. 2-Oxo-2,3-dihydrofuran-5-acetate + H2O <=> 3-Oxoadipate (R02991, EC 3.1.1.24). Catalysed by 3-oxoadipate enol-lactonase: HMPREF9154_1191.
* 1-Acyl-sn-glycerol 3-phosphate <=> Phosphatidate. Phosphatidate + CoA <=> 1-Acyl-sn-glycerol 3-phosphate + Acyl-CoA (R02241, EC 2.3.1.51). Catalysed by 1-acyl-sn-glycerol-3-phosphate acyltransferase: HMPREF9154_0294, HMPREF9154_2078.
* Prephenate <=> L-Arogenate. Oxaloacetate + L-Arogenate <=> L-Aspartate + Prephenate (R01731, EC 2.6.1.57). Catalysed by aromatic-amino-acid transaminase: HMPREF9154_1944.
* Phosphatidate <=> CDP-diacylglycerol. CTP + Phosphatidate <=> Diphosphate + CDP-diacylglycerol (R01799, EC 2.7.7.41). Catalysed by phosphatidate cytidylyltransferase: cdsA (HMPREF9154_1113).
* Fe-coproporphyrin III <=> Heme. Fe-coproporphyrin III + 2 S-Adenosyl-L-methionine <=> Heme + 2 CO2 + 2 5'-Deoxyadenosine + 2 L-Methionine (R12002, EC 1.3.98.6). Catalysed by AdoMet-dependent heme synthase: HMPREF9154_2111.
* L-Ornithine <=> D-Ornithine (R00672, EC 5.1.1.12). Catalysed by ornithine racemase: HMPREF9154_0898.
* L-Arogenate <=> L-Phenylalanine. L-Arogenate <=> L-Phenylalanine + H2O + CO2 (R00691, EC 4.2.1.51). Catalysed by prephenate dehydratase: HMPREF9154_0335.
* L-Glutamate 5-semialdehyde <=> L-Glutamate. L-Glutamate 5-semialdehyde + NADP+ + H2O <=> L-Glutamate + NADPH + H+ (R13148, EC 1.2.1.88). Catalysed by RHH-type transcriptional regulator, proline utilization regulon repressor / proline dehydrogenase / delta 1-pyrroline-5-carboxylate dehydrogenase: HMPREF9154_2632.
* UDP-N-acetyl-alpha-D-glucosamine <=> UDP-N-acetyl-D-mannosamine (R00420, EC 5.1.3.14). Catalysed by UDP-N-acetylglucosamine 2-epimerase (non-hydrolysing): HMPREF9154_2237.
* Hexadecanoic acid <=> Palmitoyl-CoA. ATP + Hexadecanoic acid + CoA <=> AMP + Palmitoyl-CoA + Diphosphate (R01280, EC 6.2.1.3). Catalysed by long-chain-fatty-acid---CoA ligase: HMPREF9154_1881, HMPREF9154_2369.
* Ubiquinone + NADH + H+ => Ubiquinol + NAD+. Ubiquinone + NADH + H+ + 4 H+ <=> Ubiquinol + NAD+ + 4 H+ (R11945, EC 7.1.1.2). Catalysed by NADH-quinone oxidoreductase subunit A: HMPREF9154_2409; NADH-quinone oxidoreductase subunit B: HMPREF9154_2408; NADH-quinone oxidoreductase subunit C: nuoC (HMPREF9154_2407); NADH-quinone oxidoreductase subunit D: nuoD (HMPREF9154_2406); NADH-quinone oxidoreductase subunit E: HMPREF9154_2405; NADH-quinone oxidoreductase subunit F: nuoF (HMPREF9154_2404); NADH-quinone oxidoreductase subunit G: nuoG (HMPREF9154_2403); NADH-quinone oxidoreductase subunit H: HMPREF9154_2402; NADH-quinone oxidoreductase subunit I: HMPREF9154_2401; NADH-quinone oxidoreductase subunit J: HMPREF9154_2400; NADH-quinone oxidoreductase subunit K: HMPREF9154_2399; NADH-quinone oxidoreductase subunit L: HMPREF9154_2398; NADH-quinone oxidoreductase subunit M: HMPREF9154_2397; NADH-quinone oxidoreductase subunit N: HMPREF9154_2396.
* D-Ribose 5-phosphate <=> 5-Phospho-alpha-D-ribose 1-diphosphate. ATP + D-Ribose 5-phosphate <=> AMP + 5-Phospho-alpha-D-ribose 1-diphosphate (R01049, EC 2.7.6.1). Catalysed by ribose-phosphate pyrophosphokinase: prs_1 (HMPREF9154_0568), prs_2 (HMPREF9154_3106).
* 2-Oxoadipate <=> Glutaryl-CoA. 2-Oxoadipate + CoA + NAD+ <=> Glutaryl-CoA + CO2 + NADH + H+ (R01933, EC 1.2.1.-). Catalysed by dihydrolipoyl dehydrogenase: lpdA_1, lpdA_2, HMPREF9154_2102.
* Malonyl-[acyl-carrier protein] + Hexadecanoyl-[acp] <=> 3-Oxostearoyl-[acp]. Hexadecanoyl-[acp] + Malonyl-[acyl-carrier protein] <=> 3-Oxostearoyl-[acp] + Acyl-carrier protein + CO2 (R07762, EC 2.3.1.179). Catalysed by 3-oxoacyl-[acyl-carrier-protein] synthase II: HMPREF9154_1485.
* 3-Oxostearoyl-[acp] <=> (3R)-3-Hydroxyoctadecanoyl-[acyl-carrier protein]. 3-Oxostearoyl-[acp] + NADPH + H+ <=> (3R)-3-Hydroxyoctadecanoyl-[acyl-carrier protein] + NADP+ (R07763, EC 1.1.1.100). Catalysed by 3-oxoacyl-[acyl-carrier protein] reductase: fabG.
* Octanoic acid <=> [Lipoyl-carrier protein E2]-N6-octanoyl-L-lysine. ATP + Octanoic acid + Lipoyl-carrier protein E2 <=> [Lipoyl-carrier protein E2]-N6-octanoyl-L-lysine + AMP + Diphosphate (R12429, EC 6.3.1.20). Catalysed by lipoate---protein ligase: HMPREF9154_0611.
* CoA <=> Acyl-carrier protein. CoA + Apo-[acyl-carrier protein] <=> Adenosine 3',5'-bisphosphate + Acyl-carrier protein (R01625, EC 2.7.8.7, 2.7.8.-). Catalysed by holo-[acyl-carrier protein] synthase: acpS (HMPREF9154_2173); 4'-phosphopantetheinyl transferase: HMPREF9154_2838.
* Acetyl-CoA <=> Malonyl-CoA. Malonyl-CoA + Pyruvate <=> Acetyl-CoA + Oxaloacetate (R00353, EC 2.1.3.1). Catalysed by methylmalonyl-CoA carboxyltransferase 5S subunit: HMPREF9154_0665; methylmalonyl-CoA carboxyltransferase 12S subunit: HMPREF9154_0667; methylmalonyl-CoA carboxyltransferase 1.3S subunit: HMPREF9154_0669.
* Propanoyl-CoA <=> Propanoyl phosphate. Propanoyl-CoA + Orthophosphate <=> Propanoyl phosphate + CoA (R00921, EC 2.3.1.8). Catalysed by phosphate acetyltransferase: pta.
* Propanoyl-CoA <=> (S)-Methylmalonyl-CoA. (S)-Methylmalonyl-CoA + Pyruvate <=> Propanoyl-CoA + Oxaloacetate (R00930, EC 2.1.3.1). Catalysed by methylmalonyl-CoA carboxyltransferase 5S subunit: HMPREF9154_0665.
* Propanoyl-CoA <=> Enzyme N6-(S-propyldihydrolipoyl)lysine. Propanoyl-CoA + Enzyme N6-(dihydrolipoyl)lysine <=> CoA + Enzyme N6-(S-propyldihydrolipoyl)lysine (R10998, EC 2.3.1.168). Catalysed by 2-oxoisovalerate dehydrogenase E2 component (dihydrolipoyl transacylase): HMPREF9154_0328.
* Fumarate <=> L-Aspartate. L-Aspartate <=> Fumarate + Ammonia (R00490, EC 4.3.1.1). Catalysed by aspartate ammonia-lyase: aspA (HMPREF9154_0303).
* L-Glutamate <=> L-Glutamine. L-Glutamine + H2O <=> L-Glutamate + Ammonia (R00256, EC 3.5.1.2, 6.3.5.5). Catalysed by carbamoyl-phosphate synthase large subunit: carB; carbamoyl-phosphate synthase small subunit: carA; phosphoribosylformylglycinamidine synthase subunit PurQ / glutaminase: purQ.
* L-Glutamate <=> D-Glutamate (R00260, EC 5.1.1.3). Catalysed by glutamate racemase: murI (HMPREF9154_0973).
* L-Glutamate <=> (S)-1-Pyrroline-5-carboxylate. (S)-1-Pyrroline-5-carboxylate + NAD+ + 2 H2O <=> L-Glutamate + NADH + H+ (R00707, EC 1.2.1.88). Catalysed by RHH-type transcriptional regulator, proline utilization regulon repressor / proline dehydrogenase / delta 1-pyrroline-5-carboxylate dehydrogenase: HMPREF9154_2632.
* L-erythro-4-Hydroxyglutamate <=> L-1-Pyrroline-3-hydroxy-5-carboxylate. L-1-Pyrroline-3-hydroxy-5-carboxylate + NAD+ + 2 H2O <=> L-erythro-4-Hydroxyglutamate + NADH + H+ (R04444, EC 1.2.1.88). Catalysed by RHH-type transcriptional regulator, proline utilization regulon repressor / proline dehydrogenase / delta 1-pyrroline-5-carboxylate dehydrogenase: HMPREF9154_2632.
* L-erythro-4-Hydroxyglutamate <=> L-1-Pyrroline-3-hydroxy-5-carboxylate. L-1-Pyrroline-3-hydroxy-5-carboxylate + NADP+ + 2 H2O <=> L-erythro-4-Hydroxyglutamate + NADPH + H+ (R04445, EC 1.2.1.88). Catalysed by RHH-type transcriptional regulator, proline utilization regulon repressor / proline dehydrogenase / delta 1-pyrroline-5-carboxylate dehydrogenase: HMPREF9154_2632.
* L-erythro-4-Hydroxyglutamate <=> L-4-Hydroxyglutamate semialdehyde. L-erythro-4-Hydroxyglutamate + NADH + H+ <=> L-4-Hydroxyglutamate semialdehyde + NAD+ + H2O (R05051, EC 1.2.1.88). Catalysed by RHH-type transcriptional regulator, proline utilization regulon repressor / proline dehydrogenase / delta 1-pyrroline-5-carboxylate dehydrogenase: HMPREF9154_2632.
* Pyridoxine <=> Pyridoxine phosphate. ATP + Pyridoxine <=> ADP + Pyridoxine phosphate (R01909, EC 2.7.1.35). Catalysed by pyridoxine kinase: HMPREF9154_1582.
* Hydroxypyruvate <=> 2-Hydroxy-3-oxopropanoate (R01394, EC 5.3.1.22). Catalysed by hydroxypyruvate isomerase: HMPREF9154_0170.
* Glycine <=> L-2-Amino-3-oxobutanoic acid. Acetyl-CoA + Glycine <=> CoA + L-2-Amino-3-oxobutanoic acid (R00371, EC 2.3.1.29). Catalysed by glycine C-acetyltransferase: kbl (HMPREF9154_0987).
* L-Threonine <=> L-2-Amino-3-oxobutanoic acid. L-Threonine + NAD+ <=> L-2-Amino-3-oxobutanoic acid + NADH + H+ (R01465, EC 1.1.1.103). Catalysed by threonine 3-dehydrogenase: tdh (HMPREF9154_0988).
* Pyruvate <=> (S)-Lactate. (S)-Lactate + 2 Ferricytochrome c <=> Pyruvate + 2 Ferrocytochrome c + 2 H+ (R00196, EC 1.1.2.3). Catalysed by L-lactate dehydrogenase (cytochrome): HMPREF9154_1598.
* Pyruvate <=> (R)-Lactate. (R)-Lactate + Acceptor <=> Pyruvate + Reduced acceptor (R00297, EC 1.1.99.6). Catalysed by D-lactate dehydrogenase: HMPREF9154_1759.
* Pyruvate <=> (S)-Lactate. (S)-Lactate + NAD+ <=> Pyruvate + NADH + H+ (R00703, EC 1.1.1.27). Catalysed by L-lactate dehydrogenase: HMPREF9154_0569.
* Pyruvate <=> L-Cysteine. L-Cysteine + H2O <=> Hydrogen sulfide + Pyruvate + Ammonia (R00782, EC 4.4.1.13). Catalysed by cysteine-S-conjugate beta-lyase: HMPREF9154_2862.
* L-Cystine <=> Thiocysteine. L-Cystine + H2O <=> Pyruvate + Ammonia + Thiocysteine (R02408, EC 4.4.1.13). Catalysed by cysteine-S-conjugate beta-lyase: HMPREF9154_2862.
* D-Alanine <=> D-Alanyl-D-alanine. ATP + 2 D-Alanine <=> ADP + Orthophosphate + D-Alanyl-D-alanine (R01150, EC 6.3.2.4). Catalysed by D-alanine-D-alanine ligase: HMPREF9154_1362, HMPREF9154_3181.
* D-Alanine <=> O-D-Alanyl-poly(ribitol phosphate). ATP + D-Alanine + Poly(ribitol phosphate) <=> AMP + Diphosphate + O-D-Alanyl-poly(ribitol phosphate) (R02718, EC 6.1.1.13). Catalysed by D-alanine--poly(phosphoribitol) ligase subunit 1: HMPREF9154_3067; D-alanine--poly(phosphoribitol) ligase subunit 2: dltC (HMPREF9154_3069).
* Pyruvate <=> Mercaptopyruvate. Mercaptopyruvate + Thioredoxin <=> Hydrogen sulfide + Pyruvate + Thioredoxin disulfide (R03105, EC 2.8.1.2). Catalysed by thiosulfate/3-mercaptopyruvate sulfurtransferase: HMPREF9154_1600.
* L-Cysteine + [Enzyme]-cysteine <=> [Enzyme]-S-sulfanylcysteine. [Enzyme]-cysteine + L-Cysteine <=> [Enzyme]-S-sulfanylcysteine + L-Alanine (R07460, EC 2.8.1.7). Catalysed by cysteine desulfurase: HMPREF9154_1703.
* 3-Sulfino-L-alanine <=> Hypotaurine. 3-Sulfino-L-alanine <=> Hypotaurine + CO2 (R02466, EC 4.1.1.15). Catalysed by glutamate decarboxylase: HMPREF9154_2502.
* Taurine <=> L-Cysteate. L-Cysteate <=> Taurine + CO2 (R01682, EC 4.1.1.15). Catalysed by glutamate decarboxylase: HMPREF9154_2502.
* Oxaloacetate <=> Phosphoenolpyruvate. Diphosphate + Oxaloacetate <=> Orthophosphate + Phosphoenolpyruvate + CO2 (R00346, EC 4.1.1.38). Catalysed by phosphoenolpyruvate carboxykinase (diphosphate): HMPREF9154_1333.
* Phosphoenolpyruvate <=> Pyruvate. Nucleoside triphosphate + Pyruvate <=> NDP + Phosphoenolpyruvate (R02320, EC 2.7.1.40). Catalysed by pyruvate kinase: pyk.
* 2-Oxoglutarate <=> Succinyl-CoA. 2-Oxoglutarate + CoA + NAD+ <=> Succinyl-CoA + CO2 + NADH + H+ (R08549, EC 1.2.1.105). Catalysed by dihydrolipoyl dehydrogenase: lpdA_1, lpdA_2, HMPREF9154_2102; multifunctional 2-oxoglutarate metabolism enzyme: sucA.
* D-Glutamate <=> D-Glutamine. D-Glutamine + H2O <=> D-Glutamate + Ammonia (R01579, EC 3.5.1.2). Catalysed by phosphoribosylformylglycinamidine synthase subunit PurQ / glutaminase: purQ.
* (S)-Methylmalonate semialdehyde <=> Propanoyl-CoA. (S)-Methylmalonate semialdehyde + CoA + NAD+ <=> Propanoyl-CoA + CO2 + NADH + H+ (R00935, EC 1.2.1.27). Catalysed by malonate-semialdehyde dehydrogenase (acetylating) / methylmalonate-semialdehyde dehydrogenase: mmsA.
* 2-Methylpropanoyl-CoA <=> [Dihydrolipoyllysine-residue (2-methylpropanoyl)transferase] S-(2-methylpropanoyl)dihydrolipoyllysine. 2-Methylpropanoyl-CoA + Enzyme N6-(dihydrolipoyl)lysine <=> CoA + [Dihydrolipoyllysine-residue (2-methylpropanoyl)transferase] S-(2-methylpropanoyl)dihydrolipoyllysine (R02662, EC 2.3.1.168). Catalysed by 2-oxoisovalerate dehydrogenase E2 component (dihydrolipoyl transacylase): HMPREF9154_0328.
* 2-Phenylacetamide <=> Phenylacetic acid. 2-Phenylacetamide + H2O <=> Phenylacetic acid + Ammonia (R02540, EC 3.5.1.4). Catalysed by amidase: HMPREF9154_1050.
* Maleylpyruvate <=> 3-Fumarylpyruvate (R03868, EC 5.2.1.4). Catalysed by maleylpyruvate isomerase: HMPREF9154_1893.
* 2-Deoxy-5-keto-D-gluconic acid 6-phosphate <=> 2-Deoxy-5-keto-D-gluconic acid. 2-Deoxy-5-keto-D-gluconic acid + ATP <=> 2-Deoxy-5-keto-D-gluconic acid 6-phosphate + ADP (R05661, EC 2.7.1.92). Catalysed by 5-dehydro-2-deoxygluconokinase: HMPREF9154_0143.
* D-Fructose 6-phosphate <=> D-Fructose 1,6-bisphosphate. Diphosphate + D-Fructose 6-phosphate <=> Orthophosphate + D-Fructose 1,6-bisphosphate (R00764, EC 2.7.1.90). Catalysed by diphosphate-dependent phosphofructokinase: HMPREF9154_1570; ATP-dependent phosphofructokinase / diphosphate-dependent phosphofructokinase: HMPREF9154_0041.
* D-Ribulose 5-phosphate <=> D-Ribulose. ATP + D-Ribulose <=> ADP + D-Ribulose 5-phosphate (R01526, EC 2.7.1.16). Catalysed by L-ribulokinase: araB (HMPREF9154_1855).
* GTP <=> Guanosine 3'-diphosphate 5'-triphosphate. ATP + GTP <=> AMP + Guanosine 3'-diphosphate 5'-triphosphate (R00429, EC 2.7.6.5). Catalysed by GTP diphosphokinase / guanosine-3',5'-bis(diphosphate) 3'-diphosphatase: relA (HMPREF9154_1645).
* Guanosine 3'-diphosphate 5'-triphosphate <=> Guanosine 3',5'-bis(diphosphate). Guanosine 3'-diphosphate 5'-triphosphate + H2O <=> Guanosine 3',5'-bis(diphosphate) + Orthophosphate (R03409, EC 3.6.1.11, 3.6.1.40). Catalysed by exopolyphosphatase / guanosine-5'-triphosphate,3'-diphosphate pyrophosphatase: HMPREF9154_0595.
* Guanosine 3',5'-bis(diphosphate) <=> GDP. Guanosine 3',5'-bis(diphosphate) + H2O <=> GDP + Diphosphate (R00336, EC 3.1.7.2). Catalysed by GTP diphosphokinase / guanosine-3',5'-bis(diphosphate) 3'-diphosphatase: relA.
* GDP <=> GTP. GTP + Pyruvate <=> GDP + Phosphoenolpyruvate (R00430, EC 2.7.1.40). Catalysed by pyruvate kinase: pyk.
* Guanine <=> GMP. GMP + Diphosphate <=> Guanine + 5-Phospho-alpha-D-ribose 1-diphosphate (R01229, EC 2.4.2.8). Catalysed by hypoxanthine phosphoribosyltransferase: hpt (HMPREF9154_0416).
* Xanthine <=> Xanthosine 5'-phosphate. Xanthosine 5'-phosphate + Diphosphate <=> Xanthine + 5-Phospho-alpha-D-ribose 1-diphosphate (R02142, EC 2.4.2.8). Catalysed by hypoxanthine phosphoribosyltransferase: hpt.

This pathway is Metabolic pathways - Pseudopropionibacterium propionicum.
KEGG pathway ppc01100
